iCHOv1 (SBRG/bigg_models_data): C5-BRANCHED DIBASIC ACID METABOLISM
Organism: an organism or community that the file does not name
8 reactions and 3 genes.

- CoA + ATP(4-) + Mesaconate;(E)-2-Methyl-2-butenedioic acid <-> ADP(3-) + phosphate + Mesaconyl-CoA; (2E)-2-Methyl-2-butenedioyl-CoA in the mitochondrion. mesaconate--CoA ligase (ADP-forming), mitochondrial, encoded by 100751457 and 100761589.
- CoA + ATP(4-) + Itaconate(2-); Methylenebutanedioate <-> ADP(3-) + phosphate + Itaconyl-CoA(5-); 2-Methylidenebutanedioic acid in the mitochondrion. Itaconate--CoA ligase (ADP-forming), mitochondrial (EC 6.2.1.5), encoded by 100751457 and 100761589.
- CoA + GTP + Itaconate(2-); Methylenebutanedioate <-> phosphate + GDP + Itaconyl-CoA(5-); 2-Methylidenebutanedioic acid in the mitochondrion. Itaconate--CoA ligase (GDP-forming), mitochondrial (EC 6.2.1.4), encoded by 100751457 and 100752265.
- H2O + Itaconyl-CoA(5-); 2-Methylidenebutanedioic acid <-> (3S)-citramalyl-CoA(5-); 2-Hydroxy-2-methyl-butanedioyl - CoA in the mitochondrion. L-Citramalyl-CoA hydro-lyase, mitochondrial (EC 4.2.1.56), no gene assigned.
- (3S)-citramalyl-CoA(5-); 2-Hydroxy-2-methyl-butanedioyl - CoA -> Acetyl-CoA + pyruvate in the mitochondrion. L-Citramalyl-CoA pyruvate-lyase (EC 4.1.3.25), no gene assigned.
- (3S)-citramalyl-CoA(5-); 2-Hydroxy-2-methyl-butanedioyl - CoA <-> H2O + Mesaconyl-CoA; (2E)-2-Methyl-2-butenedioyl-CoA in the mitochondrion. methylglutaconase, mitochondrial, no gene assigned.
- CoA + Mesaconate;(E)-2-Methyl-2-butenedioic acid + GTP <-> phosphate + Mesaconyl-CoA; (2E)-2-Methyl-2-butenedioyl-CoA + GDP in the mitochondrion. mesaconate--CoA ligase (GDP-forming), encoded by 100752265 and 100751457.
- H2O + Mesaconyl-CoA; (2E)-2-Methyl-2-butenedioyl-CoA -> Acetyl-CoA + pyruvate in the mitochondrion. Mesaconyl-CoA pyruvate-lyase, no gene assigned.